One subsystem of Path2Models BMID000000142412, a genome-scale metabolic model of Singulisphaera acidiphila (strain ATCC BAA-1392 / DSM 18658 / VKM B-2454 / MOB10): 8 reactions and 9 genes.
The model assigns no subsystems; reactions are grouped by the KEGG pathway of their KEGG reaction, so a group may be only a fragment of its pathway. Arrows are two-way because the pipeline did not curate directions.

- H2O + crotonoyl-CoA(4-) <-> (S)-3-hydroxybutanoyl-CoA(4-) in the intracellular. (S)-3-Hydroxybutanoyl-CoA hydro-lyase (EC 4.2.1.-, 4.2.1.116, 4.2.1.17, 4.2.1.55), encoded by Sinac_3405.
- H(+) + acetoacetyl-CoA(4-) + NADPH <-> (S)-3-hydroxybutanoyl-CoA(4-) + NADP(+) in the intracellular. (S)-3-Hydroxybutanoyl-CoA:NADP+ oxidoreductase (EC 1.1.1.157, 1.1.1.35), encoded by Sinac_3405.
- CoA + acetoacetyl-CoA(4-) <-> 2 acetyl-CoA(4-) in the intracellular. Acetyl-CoA:acetyl-CoA C-acetyltransferase (EC 2.3.1.16, 2.3.1.9), encoded by Sinac_6120.
- H(+) + NADH(2-) + acetyl-CoA(4-) <-> CoA + acetaldehyde + NAD(+) in the intracellular. acetaldehyde:NAD+ oxidoreductase (CoA-acetylating) (EC 1.2.1.10), encoded by Sinac_1769.
- H(+) + NADH(2-) + benzene + dioxygen <-> cis-1,2-dihydrobenzene-1,2-diol + NAD(+) in the intracellular. benzene,NADH:oxygene 1,2-oxidoreductase (EC 1.14.12.3), encoded by Sinac_5289.
- 2 H(+) + 3-carboxy-cis,cis-muconate(3-) <-> 3,4-dihydroxybenzoate + dioxygen in the intracellular. Protocatechuate:oxygen 3,4-oxidoreductase (decyclizing) (EC 1.13.11.3), encoded by Sinac_2098 or Sinac_3998 or Sinac_5427.
- 2 H(+) + cis,cis-muconate <-> catechol + dioxygen in the intracellular. Catechol:oxygen 1,2-oxidoreductase(decyclizing) (EC 1.13.11.1), encoded by Sinac_3757.
- H(+) + cis,cis-muconate <-> 5-oxo-2,5-dihydro-2-furylacetate in the intracellular. 2,5-Dihydro-5-oxofuran-2-acetate lyase (decyclizing) (EC 5.5.1.1), encoded by Sinac_7375.

Subsystem: Benzoate degradation